One subsystem of GCF_017165195.1 (allons42/eBiota), a genome-scale metabolic model of an organism or community that the file does not name: 93 reactions and 49 genes.
The model file names no subsystems; reactions are grouped by the subsystem or pathway that their identifiers have in BiGG, VMH, KEGG or MetaCyc, so a group may be only a fragment of its pathway.

reaction | equation | compartment | EC | gene rule | PMID
3-oxoacyl-[acyl-carrier-protein] reductase (n-C4:0) | Acetoacetyl-ACP + H+ + Nicotinamide adenine dinucleotide phosphate - reduced <=> (3R)-3-Hydroxyacyl-[acyl-carrier protein] + Nicotinamide adenine dinucleotide phosphate | cytosol | 1.1.1.100 | WP_039219406.1 or WP_045594263.1 or WP_054318023.1 or WP_206380972.1 | -
3-hydroxyacyl-[acyl-carrier-protein] dehydratase (n-C4:0) | (3R)-3-Hydroxyacyl-[acyl-carrier protein] => But-2-enoyl-[acyl-carrier protein] + H2O | cytosol | 4.2.1.58 | WP_006402657.1 | -
Enoyl-[acyl-carrier-protein] reductase (NADH) (n-C4:0) | But-2-enoyl-[acyl-carrier protein] + H+ + Nicotinamide adenine dinucleotide - reduced => Butyryl-ACP (n-C4:0ACP) + Nicotinamide adenine dinucleotide | cytosol | 2.3.1.- | WP_206381575.1 | -
3-oxoacyl-[acyl-carrier-protein] synthase (n-C6:0) | Butyryl-ACP (n-C4:0ACP) + H+ + Malonyl-[acyl-carrier protein] => 3-Oxohexanoyl-[acyl-carrier protein] + Acyl carrier protein + CO2 | cytosol | 2.3.1.86 | WP_006415542.1 or WP_206381258.1 or WP_206381946.1 | -
3-oxoacyl-[acyl-carrier-protein] reductase (n-C6:0) | 3-Oxohexanoyl-[acyl-carrier protein] + H+ + Nicotinamide adenine dinucleotide phosphate - reduced <=> (R)-3-Hydroxyhexanoyl-[acyl-carrier protein] + Nicotinamide adenine dinucleotide phosphate | cytosol | 2.3.1.86 | WP_039219406.1 or WP_045594263.1 or WP_054318023.1 or WP_206380972.1 | -
3-hydroxyacyl-[acyl-carrier-protein] dehydratase (n-C6:0) | (R)-3-Hydroxyhexanoyl-[acyl-carrier protein] => H2O + Trans-Hex-2-enoyl-[acyl-carrier protein] | cytosol | 4.2.1.59 | WP_006402657.1 | -
Enoyl-[acyl-carrier-protein] reductase (NADH) (n-C6:0) | H+ + Nicotinamide adenine dinucleotide - reduced + Trans-Hex-2-enoyl-[acyl-carrier protein] => Hexanoyl-ACP (n-C6:0ACP) + Nicotinamide adenine dinucleotide | cytosol | 2.3.1.- | WP_206381575.1 | -
3-oxoacyl-[acyl-carrier-protein] synthase (n-C8:0) | H+ + Hexanoyl-ACP (n-C6:0ACP) + Malonyl-[acyl-carrier protein] => 3-Oxooctanoyl-[acyl-carrier protein] + Acyl carrier protein + CO2 | cytosol | 2.3.1.86 | WP_006415542.1 or WP_206381258.1 or WP_206381946.1 | -
3-oxoacyl-[acyl-carrier-protein] reductase (n-C8:0) | 3-Oxooctanoyl-[acyl-carrier protein] + H+ + Nicotinamide adenine dinucleotide phosphate - reduced <=> (R)-3-Hydroxyoctanoyl-[acyl-carrier protein] + Nicotinamide adenine dinucleotide phosphate | cytosol | 2.3.1.86 | WP_039219406.1 or WP_045594263.1 or WP_054318023.1 or WP_206380972.1 | -
3-hydroxyacyl-[acyl-carrier-protein] dehydratase (n-C8:0) | (R)-3-Hydroxyoctanoyl-[acyl-carrier protein] => H2O + Trans-Oct-2-enoyl-[acyl-carrier protein] | cytosol | 4.2.1.59 | WP_006402657.1 | -
Enoyl-[acyl-carrier-protein] reductase (NADH) (n-C8:0) | H+ + Nicotinamide adenine dinucleotide - reduced + Trans-Oct-2-enoyl-[acyl-carrier protein] => Nicotinamide adenine dinucleotide + Octanoyl-ACP (n-C8:0ACP) | cytosol | 2.3.1.- | WP_206381575.1 | -
3-oxoacyl-[acyl-carrier-protein] synthase (n-C10:0) | H+ + Malonyl-[acyl-carrier protein] + Octanoyl-ACP (n-C8:0ACP) => 3-Oxodecanoyl-[acyl-carrier protein] + Acyl carrier protein + CO2 | cytosol | 2.3.1.86 | WP_006415542.1 or WP_206381258.1 or WP_206381946.1 | -
3-oxoacyl-[acyl-carrier-protein] reductase (n-C10:0) | 3-Oxodecanoyl-[acyl-carrier protein] + H+ + Nicotinamide adenine dinucleotide phosphate - reduced <=> (R)-3-Hydroxydecanoyl-[acyl-carrier protein] + Nicotinamide adenine dinucleotide phosphate | cytosol | 2.3.1.86 | WP_039219406.1 or WP_045594263.1 or WP_054318023.1 or WP_206380972.1 | -
3-hydroxyacyl-[acyl-carrier-protein] dehydratase (n-C10:0) | (R)-3-Hydroxydecanoyl-[acyl-carrier protein] => H2O + Trans-Dec-2-enoyl-[acyl-carrier protein] | cytosol | 4.2.1.59 | WP_006402657.1 | -
Enoyl-[acyl-carrier-protein] reductase (NADH) (n-C10:0) | H+ + Nicotinamide adenine dinucleotide - reduced + Trans-Dec-2-enoyl-[acyl-carrier protein] => Decanoyl-ACP (n-C10:0ACP) + Nicotinamide adenine dinucleotide | cytosol | 2.3.1.- | WP_206381575.1 | -
3-oxoacyl-[acyl-carrier-protein] synthase (n-C12:0) | Decanoyl-ACP (n-C10:0ACP) + H+ + Malonyl-[acyl-carrier protein] => 3-Oxododecanoyl-[acyl-carrier protein] + Acyl carrier protein + CO2 | cytosol | 2.3.1.86 | WP_006415542.1 or WP_206381258.1 or WP_206381946.1 | -
3-oxoacyl-[acyl-carrier-protein] reductase (n-C12:0) | 3-Oxododecanoyl-[acyl-carrier protein] + H+ + Nicotinamide adenine dinucleotide phosphate - reduced <=> (R)-3-Hydroxydodecanoyl-[acyl-carrier protein] + Nicotinamide adenine dinucleotide phosphate | cytosol | 2.3.1.86 | WP_039219406.1 or WP_045594263.1 or WP_054318023.1 or WP_206380972.1 | -
3-hydroxyacyl-[acyl-carrier-protein] dehydratase (n-C12:0) | (R)-3-Hydroxydodecanoyl-[acyl-carrier protein] => H2O + Trans-Dodec-2-enoyl-[acyl-carrier protein] | cytosol | 4.2.1.59 | WP_006402657.1 | -
Enoyl-[acyl-carrier-protein] reductase (NADH) (n-C12:0) | H+ + Nicotinamide adenine dinucleotide - reduced + Trans-Dodec-2-enoyl-[acyl-carrier protein] => Dodecanoyl-ACP (n-C12:0ACP) + Nicotinamide adenine dinucleotide | cytosol | 2.3.1.- | WP_206381575.1 | -
3-oxoacyl-[acyl-carrier-protein] synthase (n-C14:0) | Dodecanoyl-ACP (n-C12:0ACP) + H+ + Malonyl-[acyl-carrier protein] => 3-Oxotetradecanoyl-[acyl-carrier protein] + Acyl carrier protein + CO2 | cytosol | 2.3.1.86 | WP_006415542.1 or WP_206381258.1 or WP_206381946.1 | -
3-oxoacyl-[acyl-carrier-protein] reductase (n-C14:0) | 3-Oxotetradecanoyl-[acyl-carrier protein] + H+ + Nicotinamide adenine dinucleotide phosphate - reduced <=> (R)-3-Hydroxytetradecanoyl-[acyl-carrier protein] + Nicotinamide adenine dinucleotide phosphate | cytosol | 2.3.1.86 | WP_039219406.1 or WP_045594263.1 or WP_054318023.1 or WP_206380972.1 | -
3-hydroxyacyl-[acyl-carrier-protein] dehydratase (n-C14:0) | (R)-3-Hydroxytetradecanoyl-[acyl-carrier protein] => H2O + Trans-Tetradec-2-enoyl-[acyl-carrier protein] | cytosol | 4.2.1.59 | WP_006402657.1 | -
Enoyl-[acyl-carrier-protein] reductase (NADH) (n-C14:0) | H+ + Nicotinamide adenine dinucleotide - reduced + Trans-Tetradec-2-enoyl-[acyl-carrier protein] => Myristoyl-ACP (n-C14:0ACP) + Nicotinamide adenine dinucleotide | cytosol | 2.3.1.- | WP_206381575.1 | -
3-oxoacyl-[acyl-carrier-protein] synthase (n-C16:0) | H+ + Malonyl-[acyl-carrier protein] + Myristoyl-ACP (n-C14:0ACP) => 3-Oxohexadecanoyl-[acyl-carrier protein] + Acyl carrier protein + CO2 | cytosol | 2.3.1.86 | WP_006415542.1 or WP_206381258.1 or WP_206381946.1 | -
3-oxoacyl-[acyl-carrier-protein] reductase (n-C16:0) | 3-Oxohexadecanoyl-[acyl-carrier protein] + H+ + Nicotinamide adenine dinucleotide phosphate - reduced <=> R-3-hydroxypalmitoyl-[acyl-carrier protein] + Nicotinamide adenine dinucleotide phosphate | cytosol | 2.3.1.86 | WP_039219406.1 or WP_045594263.1 or WP_054318023.1 or WP_206380972.1 | -
3-hydroxyacyl-[acyl-carrier-protein] dehydratase (n-C16:0) | R-3-hydroxypalmitoyl-[acyl-carrier protein] => H2O + Trans-Hexadec-2-enoyl-[acyl-carrier protein] | cytosol | 4.2.1.59 | WP_006402657.1 | -
Enoyl-[acyl-carrier-protein] reductase (NADH) (n-C16:0) | H+ + Nicotinamide adenine dinucleotide - reduced + Trans-Hexadec-2-enoyl-[acyl-carrier protein] => Nicotinamide adenine dinucleotide + Palmitoyl-ACP (n-C16:0ACP) | cytosol | 1.3.1.9 | WP_206381575.1 | -
3-oxoacyl-[acyl-carrier-protein] synthase (n-C18:0) | H+ + Malonyl-[acyl-carrier protein] + Palmitoyl-ACP (n-C16:0ACP) => 3-Oxooctadecanoyl-[acyl-carrier protein] + Acyl carrier protein + CO2 | cytosol | 2.3.1.41 | WP_006415542.1 or WP_206381258.1 or WP_206381946.1 | -
3-oxoacyl-[acyl-carrier-protein] reductase (n-C18:0) | 3-Oxooctadecanoyl-[acyl-carrier protein] + H+ + Nicotinamide adenine dinucleotide phosphate - reduced <=> (R)-3-Hydroxyoctadecanoyl-[acyl-carrier protein] + Nicotinamide adenine dinucleotide phosphate | cytosol | 1.1.1.100 | WP_039219406.1 or WP_045594263.1 or WP_054318023.1 or WP_206380972.1 | -
3-hydroxyacyl-[acyl-carrier-protein] dehydratase (n-C18:0) | (R)-3-Hydroxyoctadecanoyl-[acyl-carrier protein] => H2O + Trans-octadec-2-enoyl-[acyl-carrier protein] | cytosol | 4.2.1.61 | WP_006402657.1 | -
Enoyl-[acyl-carrier-protein] reductase (NADH) (n-C18:0) | H+ + Nicotinamide adenine dinucleotide - reduced + Trans-octadec-2-enoyl-[acyl-carrier protein] => Nicotinamide adenine dinucleotide + Octadecanoyl-ACP (n-C18:0ACP) | cytosol | 1.3.1.9 | WP_206381575.1 | -
Acyl-[acyl-carrier-protein] synthetase (n-C14:0) | Acyl carrier protein + ATP + Tetradecanoate (n-C14:0) => AMP + Myristoyl-ACP (n-C14:0ACP) + Diphosphate | cytosol | 6.2.1.20 | WP_004197638.1 or WP_206381077.1 | -
Acyl-[acyl-carrier-protein] synthetase  (n-C14:1) | Acyl carrier protein + ATP + Tetradecenoate (n-C14:1) => AMP + Diphosphate + Cis-tetradec-7-enoyl-[acyl-carrier protein] (n-C14:1) | cytosol | 6.2.1.20 | WP_004197638.1 or WP_206381077.1 | -
3-oxoacyl-[acyl-carrier-protein] synthase (n-C16:1) | H+ + Malonyl-[acyl-carrier protein] + Cis-tetradec-7-enoyl-[acyl-carrier protein] (n-C14:1) => 3-oxo-cis-palm-9-eoyl-[acyl-carrier protein] + Acyl carrier protein + CO2 | cytosol | 2.3.1.41 | WP_006415542.1 or WP_206381258.1 or WP_206381946.1 | -
3-oxoacyl-[acyl-carrier-protein] reductase (n-C16:1) | 3-oxo-cis-palm-9-eoyl-[acyl-carrier protein] + H+ + Nicotinamide adenine dinucleotide phosphate - reduced => (R)-3-hydroxy-cis-palm-9-eoyl-[acyl-carrier protein] + Nicotinamide adenine dinucleotide phosphate | cytosol | 1.1.1.100 | WP_039219406.1 or WP_045594263.1 or WP_054318023.1 or WP_206380972.1 | -
3-hydroxyacyl-[acyl-carrier-protein] dehydratase (n-C16:1) | (R)-3-hydroxy-cis-palm-9-eoyl-[acyl-carrier protein] => H2O + Trans-3-cis-9-palmitoleoyl-[acyl-carrier protein] | cytosol | 4.2.1.61 | WP_006402657.1 | -
Enoyl-[acyl-carrier-protein] reductase (NADH) (n-C16:1) | H+ + Nicotinamide adenine dinucleotide - reduced + Trans-3-cis-9-palmitoleoyl-[acyl-carrier protein] => Cis-hexadec-9-enoyl-[acyl-carrier protein] (n-C16:1) + Nicotinamide adenine dinucleotide | cytosol | 1.3.1.9 | WP_206381575.1 | -
3-oxoacyl-[acyl-carrier-protein] synthase (n-C18:1) | H+ + Cis-hexadec-9-enoyl-[acyl-carrier protein] (n-C16:1) + Malonyl-[acyl-carrier protein] => 3-oxo-cis-vacc-11-enoyl-[acyl-carrier protein] + Acyl carrier protein + CO2 | cytosol | 2.3.1.179 | WP_006415542.1 or WP_206381258.1 or WP_206381946.1 | -
3-oxoacyl-[acyl-carrier-protein] reductase (n-C18:1) | 3-oxo-cis-vacc-11-enoyl-[acyl-carrier protein] + H+ + Nicotinamide adenine dinucleotide phosphate - reduced => (R)-3-hydroxy-cis-vacc-11-enoyl-[acyl-carrier protein] + Nicotinamide adenine dinucleotide phosphate | cytosol | 1.1.1.100 | WP_039219406.1 or WP_045594263.1 or WP_054318023.1 or WP_206380972.1 | -
3-hydroxyacyl-[acyl-carrier-protein] dehydratase (n-C18:1) | (R)-3-hydroxy-cis-vacc-11-enoyl-[acyl-carrier protein] => H2O + Trans-3-cis-11-vacceoyl-[acyl-carrier protein] | cytosol | 4.2.1.61 | WP_006402657.1 | -
Enoyl-[acyl-carrier-protein] reductase (NADH) (n-C18:1) | H+ + Nicotinamide adenine dinucleotide - reduced + Trans-3-cis-11-vacceoyl-[acyl-carrier protein] => Nicotinamide adenine dinucleotide + Cis-octadec-11-enoyl-[acyl-carrier protein] (n-C18:1) | cytosol | 1.3.1.9 | WP_206381575.1 | -
Acyl-[acyl-carrier-protein] synthetase  (n-C16:0) | Acyl carrier protein + ATP + Hexadecanoate (n-C16:0) => AMP + Palmitoyl-ACP (n-C16:0ACP) + Diphosphate | cytosol | 6.2.1.20 | WP_004197638.1 or WP_206381077.1 | -
Acyl-[acyl-carrier-protein] synthetase  (n-C16:1) | Acyl carrier protein + ATP + Hexadecenoate (n-C16:1) => AMP + Cis-hexadec-9-enoyl-[acyl-carrier protein] (n-C16:1) + Diphosphate | cytosol | - | WP_004197638.1 or WP_206381077.1 | -
Acyl-[acyl-carrier-protein] synthetase  (n-C18:1) | Acyl carrier protein + ATP + Octadecenoate (n-C18:1) => AMP + Cis-octadec-11-enoyl-[acyl-carrier protein] (n-C18:1) + Diphosphate | cytosol | - | WP_004197638.1 or WP_206381077.1 | -
Acyl-[acyl-carrier-protein] synthetase  (n-C18:0) | Acyl carrier protein + ATP + Octadecanoate (n-C18:0) => AMP + Octadecanoyl-ACP (n-C18:0ACP) + Diphosphate | cytosol | 6.2.1.20 | WP_004197638.1 or WP_206381077.1 | -
Acyl-[acyl-carrier-protein] synthetase  (n-C12:0) | Acyl carrier protein + ATP + Dodecanoate (n-C12:0) => AMP + Dodecanoyl-ACP (n-C12:0ACP) + Diphosphate | cytosol | 6.2.1. | WP_004197638.1 or WP_206381077.1 | -
Acyl-[acyl-carrier-protein] synthetase  (n-C10:0) | Acyl carrier protein + ATP + Decanoate (n-C10:0) => AMP + Decanoyl-ACP (n-C10:0ACP) + Diphosphate | cytosol | 6.2.1.20 | WP_004197638.1 or WP_206381077.1 | -
Acyl-[acyl-carrier-protein] synthetase  (n-C8:0) | Acyl carrier protein + ATP + Octanoate (n-C8:0) => AMP + Octanoyl-ACP (n-C8:0ACP) + Diphosphate | cytosol | 6.2.1. | WP_004197638.1 or WP_206381077.1 | -
Trans-2-decenoyl-ACP isomerase | Trans-Dec-2-enoyl-[acyl-carrier protein] <=> Cis-dec-3-enoyl-[acyl-carrier protein] (n-C10:1) | cytosol | - | - | -
3-oxoacyl-[acyl-carrier-protein] synthase (n-C12:1) | Cis-dec-3-enoyl-[acyl-carrier protein] (n-C10:1) + H+ + Malonyl-[acyl-carrier protein] => 3-oxo-cis-dodec-5-enoyl-[acyl-carrier protein] + Acyl carrier protein + CO2 | cytosol | 2.3.1.41 | WP_006415542.1 or WP_206381258.1 or WP_206381946.1 | -
3-oxoacyl-[acyl-carrier-protein] reductase (n-C12:1) | 3-oxo-cis-dodec-5-enoyl-[acyl-carrier protein] + H+ + Nicotinamide adenine dinucleotide phosphate - reduced => (R)-3-hydroxy-cis-dodec-5-enoyl-[acyl-carrier protein] + Nicotinamide adenine dinucleotide phosphate | cytosol | 1.1.1.100 | WP_039219406.1 or WP_045594263.1 or WP_054318023.1 or WP_206380972.1 | -
3-hydroxyacyl-[acyl-carrier-protein] dehydratase (n-C12:1) | (R)-3-hydroxy-cis-dodec-5-enoyl-[acyl-carrier protein] => H2O + Trans-3-cis-5-dodecenoyl-[acyl-carrier protein] | cytosol | 4.2.1.61 | WP_006402657.1 | -
Enoyl-[acyl-carrier-protein] reductase (NADH) (n-C12:1) | H+ + Nicotinamide adenine dinucleotide - reduced + Trans-3-cis-5-dodecenoyl-[acyl-carrier protein] => Cis-dodec-5-enoyl-[acyl-carrier protein] (n-C12:1) + Nicotinamide adenine dinucleotide | cytosol | 1.3.1.9 | WP_206381575.1 | -
3-oxoacyl-[acyl-carrier-protein] synthase (n-C14:1) | Cis-dodec-5-enoyl-[acyl-carrier protein] (n-C12:1) + H+ + Malonyl-[acyl-carrier protein] => 3-oxo-cis-myristol-7-eoyl-[acyl-carrier protein] + Acyl carrier protein + CO2 | cytosol | 2.3.1.41 | WP_006415542.1 or WP_206381258.1 or WP_206381946.1 | -
3-oxoacyl-[acyl-carrier-protein] reductase (n-C14:1) | 3-oxo-cis-myristol-7-eoyl-[acyl-carrier protein] + H+ + Nicotinamide adenine dinucleotide phosphate - reduced => (R)-3-hydroxy-cis-myristol-7-eoyl-[acyl-carrier protein] + Nicotinamide adenine dinucleotide phosphate | cytosol | 1.1.1.100 | WP_039219406.1 or WP_045594263.1 or WP_054318023.1 or WP_206380972.1 | -
3-hydroxyacyl-[acyl-carrier-protein] dehydratase (n-C14:1) | (R)-3-hydroxy-cis-myristol-7-eoyl-[acyl-carrier protein] => H2O + Trans-3-cis-7-myristoleoyl-[acyl-carrier protein] | cytosol | 4.2.1.61 | WP_006402657.1 | -
Enoyl-[acyl-carrier-protein] reductase (NADH) (n-C14:1) | H+ + Nicotinamide adenine dinucleotide - reduced + Trans-3-cis-7-myristoleoyl-[acyl-carrier protein] => Nicotinamide adenine dinucleotide + Cis-tetradec-7-enoyl-[acyl-carrier protein] (n-C14:1) | cytosol | 1.3.1.9 | WP_206381575.1 | -
D-alanine-D-alanine ligase (reversible) | 2 D-Alanine + ATP <=> ADP + D-Alanyl-D-alanine + H+ + Phosphate | cytosol | 6.3.2.4 | WP_006400439.1 | -
UDP-N-acetylmuramoyl-L-alanyl-D-glutamyl-meso-2,6-diaminopimeloyl-D-alanyl-D-alanine synthetase | D-Alanyl-D-alanine + ATP + UDP-N-acetylmuramoyl-L-alanyl-D-gamma-glutamyl-meso-2,6-diaminopimelate => ADP + H+ + Phosphate + UDP-N-acetylmuramoyl-L-alanyl-D-glutamyl-meso-2,6-diaminopimeloyl-D-alanyl-D-alanine | cytosol | 6.3.2.10 | WP_206380884.1 | -
Phospho-N-acetylmuramoyl-pentapeptide-transferase (meso-2,6-diaminopimelate) | Undecaprenyl phosphate + UDP-N-acetylmuramoyl-L-alanyl-D-glutamyl-meso-2,6-diaminopimeloyl-D-alanyl-D-alanine => Undecaprenyl-diphospho-N-acetylmuramoyl-L-alanyl-D-glutamyl-meso-2,6-diaminopimeloyl-D-alanyl-D-alanine + UMP | cytosol | 2.7.8.13 | WP_006400444.1 | -
UDP-N-acetylglucosamine-N-acetylmuramyl-(pentapeptide)pyrophosphoryl-undecaprenol N-acetylglucosamine transferase | UDP-N-acetyl-D-glucosamine + Undecaprenyl-diphospho-N-acetylmuramoyl-L-alanyl-D-glutamyl-meso-2,6-diaminopimeloyl-D-alanyl-D-alanine => H+ + Undecaprenyl-diphospho-N-acetylmuramoyl-(N-acetylglucosamine)-L-ala-D-glu-meso-2,6-diaminopimeloyl-D-ala-D-ala + UDP | cytosol | 2.4.1.227 | WP_206380885.1 | -
Ethanolamine ammonia-lyase | Ethanolamine => Acetaldehyde + Ammonium | cytosol | 4.3.1.7 | WP_059784627.1 or WP_206380835.1 or (WP_059784627.1 and WP_206380835.1) | -
Fatty-acid-CoA ligase (decanoate transport via vectoral Co-A coupling) | ATP [cytosol] + Coenzyme A [cytosol] + Decanoate (n-C10:0) [periplasm] + H+ [periplasm] => AMP [cytosol] + Decanoyl-CoA (n-C10:0CoA) [cytosol] + H+ [cytosol] + Diphosphate [cytosol] | several | - | WP_006402875.1 or WP_006404924.1 or WP_105843091.1 or WP_155826302.1 or WP_206380825.1 or WP_206381665.1 | -
Fatty-acid-CoA ligase (dodecanoate transport via vectoral Co-A coupling) | ATP [cytosol] + Coenzyme A [cytosol] + Dodecanoate (n-C12:0) [periplasm] + H+ [periplasm] => AMP [cytosol] + Dodecanoyl-CoA (n-C12:0CoA) [cytosol] + H+ [cytosol] + Diphosphate [cytosol] | several | - | WP_006402875.1 or WP_006404924.1 or WP_105843091.1 or WP_155826302.1 or WP_206380825.1 or WP_206381665.1 | -
Fatty-acid-CoA ligase (tetradecanoate transport via vectoral Co-A coupling) | ATP [cytosol] + Coenzyme A [cytosol] + H+ [periplasm] + Tetradecanoate (n-C14:0) [periplasm] => AMP [cytosol] + H+ [cytosol] + Diphosphate [cytosol] + Tetradecanoyl-CoA (n-C14:0CoA) [cytosol] | several | - | WP_006402875.1 or WP_006404924.1 or WP_105843091.1 or WP_155826302.1 or WP_206380825.1 or WP_206381665.1 | -
Fatty-acid-CoA thioesterase (tetradecanoate) | H2O + Tetradecanoyl-CoA (n-C14:0CoA) => Coenzyme A + H+ + Tetradecanoate (n-C14:0) | cytosol | 3.1.2.2 | WP_006400680.1 | -
Fatty-acid-CoA ligase (tetradecenoate transport via vectoral Co-A coupling) | ATP [cytosol] + Coenzyme A [cytosol] + H+ [periplasm] + Tetradecenoate (n-C14:1) [periplasm] => AMP [cytosol] + H+ [cytosol] + Diphosphate [cytosol] + Tetradecenoyl-CoA (n-C14:1CoA) [cytosol] | several | - | WP_006404924.1 or WP_105843091.1 or WP_206380825.1 or WP_206381665.1 | -
Fatty-acid-CoA ligase (hexadecanoate transport via vectoral Co-A coupling) | ATP [cytosol] + Coenzyme A [cytosol] + H+ [periplasm] + Hexadecanoate (n-C16:0) [periplasm] => AMP [cytosol] + H+ [cytosol] + Palmitoyl-CoA (n-C16:0CoA) [cytosol] + Diphosphate [cytosol] | several | - | WP_006402875.1 or WP_006404924.1 or WP_105843091.1 or WP_155826302.1 or WP_206380825.1 or WP_206381665.1 | -
Fatty-acid-CoA thioesterase (hexadecanoate) | H2O + Palmitoyl-CoA (n-C16:0CoA) => Coenzyme A + H+ + Hexadecanoate (n-C16:0) | cytosol | 3.1.2.22 | WP_006400680.1 | -
Fatty-acid-CoA ligase (hexadecenoate transport via vectoral Co-A coupling) | ATP [cytosol] + Coenzyme A [cytosol] + H+ [periplasm] + Hexadecenoate (n-C16:1) [periplasm] => AMP [cytosol] + H+ [cytosol] + Hexadecenoyl-CoA (n-C16:1CoA) [cytosol] + Diphosphate [cytosol] | several | - | WP_006404924.1 or WP_105843091.1 or WP_206380825.1 or WP_206381665.1 | -
Fatty-acid-CoA thioesterase (hexadecenoate) | H2O + Hexadecenoyl-CoA (n-C16:1CoA) => Coenzyme A + H+ + Hexadecenoate (n-C16:1) | cytosol | - | WP_006400680.1 | -
Fatty-acid-CoA ligase (octadecanoate transport via vectoral Co-A coupling) | ATP [cytosol] + Coenzyme A [cytosol] + H+ [periplasm] + Octadecanoate (n-C18:0) [periplasm] => AMP [cytosol] + H+ [cytosol] + Diphosphate [cytosol] + Stearoyl-CoA (n-C18:0CoA) [cytosol] | several | - | WP_006404924.1 or WP_105843091.1 or WP_206380825.1 or WP_206381665.1 | -
Fatty-acid-CoA ligase (octadecenoate transport via vectoral Co-A coupling) | ATP [cytosol] + Coenzyme A [cytosol] + H+ [periplasm] + Octadecenoate (n-C18:1) [periplasm] => AMP [cytosol] + H+ [cytosol] + Octadecenoyl-CoA (n-C18:1CoA) [cytosol] + Diphosphate [cytosol] | several | - | WP_006404924.1 or WP_105843091.1 or WP_206380825.1 or WP_206381665.1 | -
Fatty-acid-CoA ligase (hexanoate transport via vectoral Co-A coupling) | ATP [cytosol] + Coenzyme A [cytosol] + H+ [periplasm] + Hexanoate (n-C6:0) [periplasm] => AMP [cytosol] + H+ [cytosol] + Hexanoyl-CoA (n-C6:0CoA) [cytosol] + Diphosphate [cytosol] | several | - | WP_006402875.1 or WP_006404924.1 or WP_105843091.1 or WP_155826302.1 or WP_206380825.1 or WP_206381665.1 | -
Fatty-acid-CoA ligase (octanoate transport via vectoral Co-A coupling) | ATP [cytosol] + Coenzyme A [cytosol] + H+ [periplasm] + Octanoate (n-C8:0) [periplasm] => AMP [cytosol] + H+ [cytosol] + Octanoyl-CoA (n-C8:0CoA) [cytosol] + Diphosphate [cytosol] | several | - | WP_006402875.1 or WP_006404924.1 or WP_105843091.1 or WP_155826302.1 or WP_206380825.1 or WP_206381665.1 | -
Glucosamine-1-phosphate N-acetyltransferase | Acetyl-CoA + D-Glucosamine 1-phosphate => N-Acetyl-D-glucosamine 1-phosphate + Coenzyme A + H+ | cytosol | 2.3.1.157 | WP_155823169.1 or WP_206380775.1 | -
UDP-N-acetylglucosamine diphosphorylase | N-Acetyl-D-glucosamine 1-phosphate + H+ + UTP => Diphosphate + UDP-N-acetyl-D-glucosamine | cytosol | 2.7.7.23 | WP_155823169.1 or WP_206380775.1 | -
UDP-N-acetylglucosamine 1-carboxyvinyltransferase | Phosphoenolpyruvate + UDP-N-acetyl-D-glucosamine => Phosphate + UDP-N-acetyl-3-O-(1-carboxyvinyl)-D-glucosamine | cytosol | 2.5.1.7 | WP_006400586.1 or WP_006403538.1 | -
UDP-N-acetylenolpyruvoylglucosamine reductase | H+ + Nicotinamide adenine dinucleotide phosphate - reduced + UDP-N-acetyl-3-O-(1-carboxyvinyl)-D-glucosamine => Nicotinamide adenine dinucleotide phosphate + UDP-N-acetylmuramate | cytosol | 1.3.1.98 | WP_059782760.1 | -
UDP-N-acetylmuramoyl-L-alanine synthetase | L-Alanine + ATP + UDP-N-acetylmuramate => ADP + H+ + Phosphate + UDP-N-acetylmuramoyl-L-alanine | cytosol | 6.3.2.8 | WP_012214185.1 | -
UDP-N-acetylmuramoyl-L-alanyl-D-glutamate synthetase | ATP + D-Glutamate + UDP-N-acetylmuramoyl-L-alanine => ADP + H+ + Phosphate + UDP-N-acetylmuramoyl-L-alanyl-D-glutamate | cytosol | 6.3.2.9 | WP_155823396.1 | -
UDP-N-acetylmuramoyl-L-alanyl-D-glutamyl-meso-2,6-diaminopimelate synthetase | Meso-2,6-Diaminoheptanedioate + ATP + UDP-N-acetylmuramoyl-L-alanyl-D-glutamate => ADP + H+ + Phosphate + UDP-N-acetylmuramoyl-L-alanyl-D-gamma-glutamyl-meso-2,6-diaminopimelate | cytosol | 6.3.2.13 | WP_105824935.1 | -
UTP-glucose-1-phosphate uridylyltransferase (irreversible) | D-Glucose 1-phosphate + H+ + UTP => Diphosphate + UDPglucose | cytosol | 2.7.7.9 | WP_006399611.1 or WP_006402116.1 | -
UDPglucose 6-dehydrogenase | H2O + 2 Nicotinamide adenine dinucleotide + UDPglucose => 3 H+ + 2 Nicotinamide adenine dinucleotide - reduced + UDP-D-glucuronate | cytosol | 1.1.1.22 | WP_059785135.1 or WP_069220463.1 or WP_105777077.1 | -
Glutamine-fructose-6-phosphate transaminase | D-Fructose 6-phosphate + L-Glutamine => D-Glucosamine 6-phosphate + L-Glutamate | cytosol | 2.6.1.16 | WP_006407995.1 or WP_206381176.1 | -
Phosphoglucosamine mutase | D-Glucosamine 1-phosphate <=> D-Glucosamine 6-phosphate | cytosol | 5.4.2.10 | WP_035949966.1 | -
Glutamate racemase | D-Glutamate <=> L-Glutamate | cytosol | 5.1.1.3 | WP_155824427.1 | -
Mannose-1-phosphate guanylyltransferase (GDP) | GDP + H+ + D-Mannose 1-phosphate => GDP-D-mannose + Phosphate | cytosol | 2.7.7.22 | WP_155823169.1 or WP_206381250.1 or WP_206381409.1 | -
GDP-mannose mannosyl hydrolase | GDP-D-mannose + H2O => GDP + H+ + D-Mannose | cytosol | - | - | -
Myo-inositol 1-phosphatase | H2O + 1D-myo-Inositol 1-phosphate => Myo-Inositol + Phosphate | cytosol | 3.1.3.25 | WP_006408202.1 | -
DTDP-4-dehydrorhamnose reductase | DTDP-4-dehydro-6-deoxy-L-mannose + H+ + Nicotinamide adenine dinucleotide phosphate - reduced => DTDP-L-rhamnose + Nicotinamide adenine dinucleotide phosphate | cytosol | 1.1.1.133 | WP_206380931.1 or WP_206382110.1 | -
Undecaprenyl-diphosphatase | H2O + Undecaprenyl diphosphate => H+ + Phosphate + Undecaprenyl phosphate | cytosol | - | WP_006400907.1 or WP_012213661.1 or WP_155825538.1 | -
Undecaprenyl-diphosphatase (periplasm) | H2O + Undecaprenyl diphosphate => H+ + Phosphate + Undecaprenyl phosphate | extracellular space | - | WP_012213661.1 | -

Subsystem: Cell Envelope Biosynthesis